One subsystem of EMBL GEMs Ethanoligenens harbinense YUAN 3, a genome-scale metabolic model of Ethanoligenens harbinense YUAN 3: 5 reactions and 4 genes.
The model file names no subsystems; reactions are grouped by the subsystem or pathway that their identifiers have in BiGG, VMH, KEGG or MetaCyc, so a group may be only a fragment of its pathway.

1. Adenylate kinase (Inorganic triphosphate), EC 2.7.4.3
   AMP + Inorganic triphosphate <=> ADP + Diphosphate  (cytosol)
   Genes: WP_013484354.1

2. CTP synthase  NH3, EC 6.3.4.2
   ATP + Ammonium + UTP => ADP + CTP + 2 H+ + Phosphate  (cytosol)
   Genes: WP_041686789.1

3. 5-Methylcytosine aminohydrolase, EC 3.5.4.1
   H+ + H2O + 5-Methylcytosine <=> Ammonium + Thymine  (cytosol)
   Genes: WP_013485444.1

4. Nicotinamide adenine dinucleotide phosphate cyclase
   NADP+ => NMN + 3',5'-cyclic adenosine monophosphate-2'-phosphate  (cytosol)
   Genes: WP_013485896.1

5. 3',5'-cyclic adenylate-2'-phosphate 2'-phosphatase
   H2O + 3',5'-cyclic adenosine monophosphate-2'-phosphate => CAMP + H+ + Phosphate  (cytosol)

Genes: WP_013484354.1, WP_041686789.1, WP_013485444.1, WP_013485896.1

Subsystem: Nucleotide Metabolism